Murein Biosynthesis in an organism or community that the file does not name
Subsystem of A2M03 (sirno/niche_expansion_data), a genome-scale metabolic model of an organism or community that the file does not name. It holds 12 reactions and 5 genes.
The model file names no subsystems; reactions are grouped by the subsystem or pathway that their identifiers have in BiGG, VMH, KEGG or MetaCyc, so a group may be only a fragment of its pathway.

reaction | equation | compartment | EC | gene rule | PMID
ACNPLYS: N-Acetylneuraminate pyruvate-lyase | N-Acetyl-D-mannosamine + H2O + Phosphoenolpyruvate => N-Acetylneuraminate + Phosphate | cytosol | 2.5.1.56 | - | -
MDDCP5pp: Murein D,D-carboxypeptidase (murein5p3p) (periplasm) | H2O + Two linked disacharide pentapeptide and tripeptide murein units (uncrosslinked, middle of chain) => D-Alanine + Two linked disacharide tetrapeptide and tripeptide murein units (uncrosslinked, middle of chain) | periplasm | 3.4.16.4 | SEED_fig_6666666_304714_peg_191 | -
MPTG: Murein polymerizing transglycosylase | 2 Undecaprenyl-diphospho-N-acetylmuramoyl-(N-acetylglucosamine)-L-ala-D-glu-meso-2,6-diaminopimeloyl-D-ala-D-ala [cytosol] => 2 H+ [cytosol] + 2 Undecaprenyl diphosphate [cytosol] + Two linked disacharide pentapeptide murein units (uncrosslinked, middle of chain) [periplasm] | several | - | SEED_fig_6666666_304714_peg_2717 or SEED_fig_6666666_304714_peg_3094 or SEED_fig_6666666_304714_peg_3435 | -
MCTP1App: Murein crosslinking transpeptidase 1A:(A2pm->D-ala) (periplasm) | Two linked disacharide pentapeptide murein units (uncrosslinked, middle of chain) => D-Alanine + Two disacharide linked murein units, pentapeptide crosslinked tetrapeptide (A2pm->D-ala) (middle of chain) | periplasm | - | SEED_fig_6666666_304714_peg_3728 | -
MDDCP1pp: Murein D,D-carboxypeptidase (murein5px4p) (periplasm) | H2O + Two disacharide linked murein units, pentapeptide crosslinked tetrapeptide (A2pm->D-ala) (middle of chain) => D-Alanine + Two disacharide linked murein units, tetrapeptide corsslinked tetrapeptide (A2pm->D-ala) (middle of chain) | periplasm | 3.4.16.4 | SEED_fig_6666666_304714_peg_191 | -
MCTP1Bpp: Murein crosslinking transpeptidase 1B:(A2pm->A2pm) (periplasm) | Two linked disacharide pentapeptide murein units (uncrosslinked, middle of chain) => D-Alanyl-D-alanine + Two disacharide linked murein units, pentapeptide corsslinked tripeptide (A2pm->A2pm) (middle of chain) | periplasm | - | SEED_fig_6666666_304714_peg_3728 | -
MLDCP3App: Murein L,D-carboxypeptidase (murein5px3p) (periplasm) | H2O + Two disacharide linked murein units, pentapeptide corsslinked tripeptide (A2pm->A2pm) (middle of chain) => D-Alanyl-D-alanine + Two disacharide linked murein units, tripeptide crosslinked tripeptide (A2pm->A2pm) (middle of chain) | periplasm | 3.4.17.13 | - | -
MDDCP3pp: Murein D,D-carboxypeptidase (murein5p5p) (periplasm) | H2O + Two linked disacharide pentapeptide murein units (uncrosslinked, middle of chain) => D-Alanine + Two linked disacharide pentapeptide and tetrapeptide murein units (uncrosslinked, middle of chain) | periplasm | 3.4.16.4 | SEED_fig_6666666_304714_peg_191 | -
MDDCP4pp: Murein D,D-carboxypeptidase (murein5p4p) (periplasm) | H2O + Two linked disacharide pentapeptide and tetrapeptide murein units (uncrosslinked, middle of chain) => D-Alanine + Two linked disacharide tetrapeptide murein units (uncrosslinked, middle of chain) | periplasm | 3.4.16.4 | SEED_fig_6666666_304714_peg_191 | -
MPTG2: Murein polymerizing transglycosylase 2 (three linked units) | Undecaprenyl-diphospho-N-acetylmuramoyl-(N-acetylglucosamine)-L-ala-D-glu-meso-2,6-diaminopimeloyl-D-ala-D-ala [cytosol] + Two linked disacharide pentapeptide murein units (uncrosslinked, middle of chain) [periplasm] => H+ [cytosol] + Undecaprenyl diphosphate [cytosol] + Three linked disacharide pentapeptide murein units (uncrosslinked, middle of chain) [periplasm] | several | - | SEED_fig_6666666_304714_peg_3435 | -
MCTP2App: Murein crosslinking transpeptidase 1A:(A2pm->D-ala) (periplasm) | Three linked disacharide pentapeptide murein units (uncrosslinked, middle of chain) => 2 D-Alanine + Three disacharide linked murein units (pentapeptide crosslinked tetrapeptide (A2pm->D-ala) tetrapeptide corsslinked tetrapeptide (A2pm->D-ala)) (middle of chain) | periplasm | - | SEED_fig_6666666_304714_peg_3728 | -
MDDCP2pp: Murein D,D-carboxypeptidase (murein5px4px4p) (periplasm) | H2O + Three disacharide linked murein units (pentapeptide crosslinked tetrapeptide (A2pm->D-ala) tetrapeptide corsslinked tetrapeptide (A2pm->D-ala)) (middle of chain) => D-Alanine + Three disacharide linked murein units (tetrapeptide crosslinked tetrapeptide (A2pm->D-ala) & tetrapeptide corsslinked tetrapeptide (A2pm->D-ala)) (middle of chain) | periplasm | 3.4.16.4 | SEED_fig_6666666_304714_peg_191 | -